Inositol phosphate metabolism in Cutibacterium acnes HL096PA1
Subsystem of 1134454.3 (emmamglass/ProbioticsAndWomensHealth), a genome-scale metabolic model of Cutibacterium acnes HL096PA1. It holds 9 reactions and 13 genes.
The model file names no subsystems; reactions are grouped by the subsystem or pathway that their identifiers have in BiGG, VMH, KEGG or MetaCyc, so a group may be only a fragment of its pathway.
Gene identifiers with a prefix, such as ppc:HMPREF9154_0128, appear to be sequence matches in KEGG and can belong to other species.

- (+)-chiro-inositol + NAD ⇌ (2R,3R,4S,5S,6R)-2,3,4,5,6-pentahydroxycyclohexanone + NADH + H+ in the cytosol. D-Chiro-Inositol:Nad+ Oxidoreductase (EC 1.1.1.18, 1.1.1.369), encoded by ppc:HMPREF9154_0128 or pak:HMPREF0675_3511 or msm:MSMEG_4650 or kol:Kole_0987.
- scyllo-Inositol + NAD ⇌ NADH + H+ + 2-Inosose in the cytosol. Scyllo-Inositol:Nad+ Oxidoreductase (EC 1.1.1.-, 1.1.1.370), encoded by mhd:Marky_0949.
- 2-Inosose → DKDI + H2O in the cytosol. 2,4,6/3,5-Pentahydroxycyclohexanone hydro-lyase (EC 4.2.1.44), encoded by phl:KKY_3862 or aalg:AREALGSMS7_04003 or pak:HMPREF0675_3510.
- NADP + scyllo-Inositol ⇌ NADPH + H+ + 2-Inosose in the cytosol. scyllo-inositol:NADP+ oxidoreductase (EC 1.1.1.-, 1.1.1.371), encoded by marb:CJ263_00335.
- 5-Dehydro-2-deoxy-D-gluconate + ATP ⇌ DKHP + ADP + H+ in the cytosol. ATP:5-dehydro-2-deoxy-D-gluconate 6-phosphotransferase (EC 2.7.1.92), encoded by pak:HMPREF0675_3494.
- Inositol 1-phosphate + H2O → Phosphate + L-Inositol in the cytosol. 1D-myo-Inositol 1-phosphate phosphohydrolase (EC 3.1.3.25), encoded by rru:Rru_A1687.
- Inositol 4-phosphate + H2O → Phosphate + L-Inositol in the cytosol. 1D-myo-Inositol 4-phosphate phosphohydrolase (EC 3.1.3.25), encoded by rru:Rru_A1687.
- 5-Deoxy glucuronic acid ⇌ DKH in the cytosol. 5-Deoxy-Glucuranate Isomerase (EC 5.3.1.-), encoded by pak:HMPREF0675_3496.
- H+ + 5-Deoxy glucuronic acid → H2O + DKDI in the cytosol. 3D-(3,5/4)-Trihydroxycyclohexane-1,2-Dione Acylhydrolase (Decyclizing) (EC 3.7.1.-, 3.7.1.22), encoded by pak:HMPREF0675_3497.